# Cardiolipin Biosynthesis CL(20:4(5Z,8Z,11Z,14Z)/14:0/18:0/22:5(7Z,10Z,13Z,16Z,19Z)) (SMP0307699)

Organism: Mus musculus
Category: Metabolite Pathway / Metabolic

## Description
Cardiolipin (CL) is an important component of the inner mitochondrial membrane where it constitutes about 20% of the total lipid composition. It is essential for the optimal function of numerous enzymes that are involved in mitochondrial energy metabolism (Wikipedia). Cardiolipin biosynthesis occurs mainly in the mitochondria, but there also exists an alternative synthesis route for CDP-diacylglycerol that takes place in the endoplasmic reticulum. This second route may supplement this pathway. All membrane-localized enzymes are coloured dark green in the image. First, dihydroxyacetone phosphate (or glycerone phosphate) from glycolysis is used by the cytosolic enzyme glycerol-3-phosphate dehydrogenase [NAD(+)] to synthesize sn-glycerol 3-phosphate. Second, the mitochondrial outer membrane enzyme glycerol-3-phosphate acyltransferase esterifies an acyl-group to the sn-1 position of sn-glycerol 3-phosphate to form 1-acyl-sn-glycerol 3-phosphate (lysophosphatidic acid or LPA). Third, the enzyme 1-acyl-sn-glycerol-3-phosphate acyltransferase converts LPA into phosphatidic acid (PA or 1,2-diacyl-sn-glycerol 3-phosphate) by esterifying an acyl-group to the sn-2 position of the glycerol backbone. PA is then transferred to the inner mitochondrial membrane to continue cardiolipin synthesis. Fourth, magnesium-dependent phosphatidate cytidylyltransferase catalyzes the conversion of PA into CDP-diacylglycerol. Fifth, CDP-diacylglycerol--glycerol-3-phosphate 3-phosphatidyltransferase synthesizes phosphatidylglycerophosphate (PGP). Sixth, phosphatidylglycerophosphatase and protein-tyrosine phosphatase dephosphorylates PGP to form phosphatidylglycerol (PG). Last, cardiolipin synthase catalyzes the synthesis of cardiolipin by transferring a phosphatidyl group from a second CDP-diacylglycerol to PG. It requires a divalent metal cation cofactor.

## Reactions among these elements
1. Dihydroxyacetone phosphate + NADH => Glycerol 3-phosphate + NAD; catalyst: Glycerol-3-phosphate dehydrogenase [NAD(+)], cytoplasmic (Gpd1)
2. Arachidonyl-CoA + Glycerol 3-phosphate => Coenzyme A + LysoPA(20:4(5Z,8Z,11Z,14Z)/0:0); catalyst: Glycerol-3-phosphate acyltransferase (Gpam)

## Proteins
Glycerol-3-phosphate dehydrogenase [NAD(+)], cytoplasmic (Gpd1, P13707); Glycerol-3-phosphate dehydrogenase [NAD(+)], cytoplasmic (Gpd1, Q5DTS5); 1-Acyl-sn-glycerol-3-phosphate acyltransferase epsilon (Agpat5, Q9D1E8); 1-acyl-sn-glycerol-3-phosphate acyltransferase epsilon (Agpat5, Q8CGN6); Phosphatidate cytidylyltransferase 2 (Cds2, Q99L43); Phosphatidate cytidylyltransferase 2 (Cds2, Q6NSU1); CDP-diacylglycerol--glycerol-3-phosphate 3-phosphatidyltransferase, mitochondrial (Pgs1, Q8BHF7); CDP-diacylglycerol--glycerol-3-phosphate 3-phosphatidyltransferase, mitochondrial (Pgs1, Q8R4R7); Phosphatidylglycerophosphatase and protein-tyrosine phosphatase 1 (Ptpmt1, Q66GT5); Phosphatidylglycerophosphatase and protein-tyrosine phosphatase 1 (Ptpmt1, Q9D622); Glycerol-3-phosphate acyltransferase; Cardiolipin synthase

## Genes in the diagram
Gpam, Crls1

## Metabolites
Arachidonyl-CoA; CDP-DG(18:0/22:5(7Z,10Z,13Z,16Z,19Z)); Coenzyme A; Cytidine monophosphate; Cytidine triphosphate; Dihydroxyacetone phosphate; Glycerol 3-phosphate; Hydrogen Ion; LysoPA(20:4(5Z,8Z,11Z,14Z)/0:0); NAD; NADH; PA(20:4(5Z,8Z,11Z,14Z)/14:0); PG(16:0/16:0); Phosphate; Pyrophosphate; Tetradecanoyl-CoA ; Water

## References
PMID 3027100, PMID 3755721, PMID 3015943, PMID 1721057, PMID 16682971, PMID 16141072